Nucleotide sugar metabolism in Klebsiella pneumoniae UHKPC48
Subsystem of AGORA2 Klebsiella pneumoniae UHKPC48, a genome-scale metabolic model of Klebsiella pneumoniae UHKPC48, version 2.01. It holds 6 reactions and 16 genes.
Reactions are grouped by the subsystem they have in other AGORA2 strains.

- D-Glucose 1-phosphate + GTP + H+ → GDP-glucose + Diphosphate in the cytoplasm. GTP:alpha-D-glucose-1-phosphate guanylyltransferase, encoded by HK51_RS02780 or WP_002898180.1.
- CDP-3,6-dideoxy-D-glucose ⇌ CDP-3,6-dideoxy-D-mannose in the cytoplasm. CDP-3,6-dideoxy-D-glucose 2-epimerase, encoded by HK51_RS09005.
- ADP + D-Glucose 1-phosphate + H+ ⇌ ADP alpha-D-glucoside(2-) + phosphate in the cytoplasm. ADP:glucose-1-phosphate adenylyltransferase, encoded by WP_002915159.1.
- dTTP + D-Glucose 1-phosphate + H+ → dTDP-glucose(2-) + Diphosphate in the cytoplasm. Glucose-1-Phosphate Thymidylyltransferase (EC 2.7.7.24), encoded by WP_004152486.1 or HK51_RS19640 or HK51_RS09020 or WP_002883307.1. MetaNetX MNXR69063.
- dTDP-glucose(2-) → dTDP-4-dehydro-6-deoxy-alpha-D-glucose(2-) + H2O in the cytoplasm. DTDPglucose 4, 6-Dehydratase (EC 4.2.1.46), encoded by WP_004152487.1 or HK51_RS19620 or HK51_RS19600 or HK51_RS19645 or HK51_RS09015 or WP_002883303.1. MetaNetX MNXR5009.
- ATP + alpha-D-Ribose 5-phosphate ⇌ ADP + H+ + D-Ribose 1,5-bisphosphate in the cytoplasm. ATP:D-ribose-5-phosphate 1-phosphotransferase, encoded by HK51_RS03850 or WP_002910100.1.

Genes: HK51_RS02780, WP_002898180.1, HK51_RS09005, WP_002915159.1, WP_004152486.1, HK51_RS19640, HK51_RS09020, WP_002883307.1, HK51_RS03850, WP_002910100.1, WP_004152487.1, HK51_RS19620, HK51_RS19600, HK51_RS19645, HK51_RS09015, WP_002883303.1